Fatty acid oxidation in Homo sapiens
Subsystem of brain_model (sysbiolux/ISB705MetabolicNetworkModeling), a genome-scale metabolic model of Homo sapiens. It holds 61 reactions and 65 genes.

reaction | equation | compartment | EC | gene rule | PMID
CSNAT3x: "Carnitine O-Aceyltransferase, Peroxisomal" | L-Carnitine + Propionyl-CoA <=> CoA + Propionylcarnitine | peroxisome | - | CRAT | -
FACOAL1832: Fatty-Acid- Coenzyme A Ligase | ATP + CoA + Alpha-Linolenic acid => Pyrophosphate + AMP + Alpha-Linolenoyl-CoA | cytosol | 6.2.1.3 | ACSL1 | -
HMR_2711: Carnitine O-Palmitoyltransferase | CoA + Octadecatrienoylcarnitine <=> L-Carnitine + Alpha-Linolenoyl-CoA | cytosol | 2.3.1.21 | CPT1A or CPT1C or CPT1B | -
CSNATr: Carnitine O-Acetyltransferase | Acetyl-CoA + L-Carnitine <=> CoA + L-Acetylcarnitine | cytosol | 2.3.1.7 | CRAT | -
HMR_2666: Carnitine O-Palmitoyltransferase | L-Carnitine + Elaidic acid <=> CoA + Elaidic carnitine | cytosol | 2.3.1.21 | CPT1A or CPT1C or CPT1B | -
FACOAL184: Fatty-Acid- Coenzyme A Ligase | ATP + CoA + Stearidonic acid => Pyrophosphate + AMP + Stearidonoyl CoA | cytosol | - | ACSL1 | -
RE3110C: RE3110 | Hydrogen Ion + Stearidonoyl CoA + Malonyl-CoA => CO2 + CoA + "3-Keto-Eicosa-8,11,14,17-All-Cis-Tetraenoyl Coenzyme A" | cytosol | - | ELOVL4 or ELOVL6 or ELOVL5 or ELOVL2 | -
RE3112C: RE3112 | Hydrogen Ion + NADPH + "3-Keto-Eicosa-8,11,14,17-All-Cis-Tetraenoyl Coenzyme A" <=> NADP + "3(S)-Hydroxy-All-Cis-8,11,14,17-Eicosatetraenoyl Coenzyme A" | cytosol | - | - | -
RE3113C: RE3113 | "3(S)-Hydroxy-All-Cis-8,11,14,17-Eicosatetraenoyl Coenzyme A" <=> H2O + "Eicosa-2E,8Z,11Z,14Z,17Z-Pentaenoyl Coenzyme A" | cytosol | - | - | -
RE3106C: RE3106 | Hydrogen Ion + NADPH + "Eicosa-2E,8Z,11Z,14Z,17Z-Pentaenoyl Coenzyme A" <=> NADP + Eicosatetranoyl coenzyme A | cytosol | - | - | -
FACOAL226: Fatty-Acid- Coenzyme A Ligase | ATP + CoA + Docosahexaenoic acid => Pyrophosphate + AMP + Cervonyl Coenzyme A | cytosol | - | ACSL1 | -
FACOAL40im: "Fatty-Acid- Coenzyme A Ligase (Butanoate), Mitochondrial" | CoA + ATP + Butyric acid => Butyryl-CoA + AMP + Pyrophosphate | mitochondrion | 6.2.1.2 | ACSM1 | -
FAOXC80: Beta Oxidation of Med/Long Chain Fatty Acid | 3 H2O + 3 NAD + 3 CoA + 3 FAD + Octanoyl-CoA => 3 Hydrogen Ion + 3 NADH + 4 Acetyl-CoA + 3 FADH | mitochondrion | - | ACADS or ACADM | -
ACCOACm: "Acetyl Coenzyme A Carboxylase, Beta Isoform" | Acetyl-CoA + ATP + Hydrogen carbonate => Hydrogen Ion + ADP + Phosphate + Malonyl-CoA | mitochondrion | 6.4.1.2 | ACACB | -
MCDm: "Malonyl Coenzyme A Decarboxylase, Mitochondrial" | Hydrogen Ion + Malonyl-CoA => CO2 + Acetyl-CoA | mitochondrion | 4.1.1.9 | MLYCD | -
r0309: Trans-Hexadec-2-Enoyl Coenzyme A Reductase | NADP + Palmityl-CoA <=> Hydrogen Ion + NADPH + (2E)-Hexadecenoyl-CoA | mitochondrion | 1.3.1.38 | PECR or MECR | -
r0633: Trans-Oct-2-Enoyl Coenzyme A Reductase | NADP + Octanoyl-CoA <=> Hydrogen Ion + NADPH + (2E)-Octenoyl-CoA | mitochondrion | - | PECR or MECR | -
LPS2e: "Lipase, Extracellular" | H2O + Diglyceride => Hydrogen Ion + Monoacylglycerol 2 + R Total | extracellular space | - | LIPC | -
r0641: (5-Glutamyl)-Peptide:Amino-Acid 5-Glutamyltransferase Arachidonic Acid Metabolism | H2O + Leukotriene C4 <=> L-Glutamic acid + Leukotriene D4 | cytosol | 3.4.19.14 | (GGT5 or GGT1 or GGTLC1 or GGT2P or LOC102724197 or GGT7 or GGT6) or ((GGT5 or GGT1 or GGTLC1 or GGT2P or LOC102724197 or GGT7 or GGT6) and GGTLC2) | -
r1253: Long-Chain-Fatty-Acid---Coa Ligase | ATP + 8 Hydrogen Ion + CoA + Stearidonic acid => AMP + Pyrophosphate + Stearoyl-CoA | endoplasmic reticulum | - | ACSL4 or ACSL3 or ACSBG2 or SLC27A2 or ACSL1 or ACSL6 or ACSL5 | -
DOCO13EFATP: Absorption Or Uptake of 13-Docosenoic Acid into Cells | ATP [cytosol] + CoA [cytosol] + Erucic acid [extracellular space] => Pyrophosphate [cytosol] + AMP [cytosol] + 13-Docosenoyl Coenzyme A [cytosol] | several | - | SLC27A1 or SLC27A2 or SLC27A3 or SLC27A4 or SLC27A5 or SLC27A6 | -
DOCOSACT: Activation of Docosanoic Acid for Transport | ATP + CoA + Behenic acid => Pyrophosphate + AMP + Docosanoyl-CoA | cytosol | - | ACSBG1 or ACSBG2 | -
FAOXC8C6m: "Fatty Acid Beta Oxidation (C8->C6), Mitochondrial" | H2O + NAD + CoA + FAD + Octanoyl-CoA => Hydrogen Ion + NADH + Acetyl-CoA + FADH + Hexanoyl-CoA | mitochondrion | - | ACADM and ECHS1 and HADH and ACAA2 | -
HEXCOAACBP: Transport of Hexanoyl Coenzyme A (N-C6:0CoA) from Mitochondria into Cytosol | Hexanoyl-CoA [mitochondrion] => Hexanoyl-CoA [cytosol] | several | - | DBI | -
CAPROICc: Formation of Hexanoic Acid | H2O + Hexanoyl-CoA => Hydrogen Ion + CoA + Caproate (6:0) | cytosol | - | - | -
RE3103C: RE3103 | Hydrogen Ion + Gamma-linolenoyl-CoA + Malonyl-CoA => CO2 + CoA + 3-Oxo-Dihomo-Gama-Linolenoyl Coenzyme A | cytosol | - | ELOVL4 or ELOVL6 or ELOVL5 or ELOVL2 | -
RE3104C: RE3104 | Hydrogen Ion + NADPH + "Trans-2-Cis,Cis,Cis-8,11,14-Eicosatetraenoyl Coenzyme A" <=> NADP + "8Z,11Z,14Z-eicosatrienoyl-CoA" | cytosol | - | - | -
RE3119C: RE3119 | Hydrogen Ion + NADPH + "2-Trans-7,10,13,16,19-All-Cis-Docosahexaenoyl Coenzyme A" <=> NADP + Clupanodonyl CoA | cytosol | - | - | -
RE3120C: RE3120 | Hydrogen Ion + "(5Z,8Z,11Z,14Z,17Z)-Icosapentaenoyl-CoA" + Malonyl-CoA => CO2 + CoA + "3-Oxo-Docosa-7,10,13,16,19-All-Cis-Pentaenoyl Coenzyme A" | cytosol | - | ELOVL4 or ELOVL6 or ELOVL5 or ELOVL2 | -
RE3121C: RE3121 | Hydrogen Ion + NADPH + "3-Oxo-Docosa-7,10,13,16,19-All-Cis-Pentaenoyl Coenzyme A" <=> NADP + "3(S)-Hydroxy-Docosa-7,10,13,16,19-All-Cis-Pentaenoyl Coenzyme A" | cytosol | - | - | -
RE3122C: RE3122 | "3(S)-Hydroxy-Docosa-7,10,13,16,19-All-Cis-Pentaenoyl Coenzyme A" <=> H2O + "2-Trans-7,10,13,16,19-All-Cis-Docosahexaenoyl Coenzyme A" | cytosol | - | - | -
RE3161C: RE3161 | Hydrogen Ion + Linoleoyl-CoA + Malonyl-CoA => CO2 + CoA + "3-Oxoeicosa-Cis,Cis-11,14-Dienoyl Coenzyme A" | cytosol | - | ELOVL4 or ELOVL6 or ELOVL5 or ELOVL2 | -
RE3162C: RE3162 | Hydrogen Ion + NADPH + "3-Oxoeicosa-Cis,Cis-11,14-Dienoyl Coenzyme A" <=> NADP + "(3S)-Hydroxy-Eicosa-Cis,Cis-11,14-Dienoyl Coenzyme A" | cytosol | - | - | -
RE3163C: RE3163 | "(3S)-Hydroxy-Eicosa-Cis,Cis-11,14-Dienoyl Coenzyme A" <=> H2O + "Trans,Cis,Cis-2,11,14-Eicosatrienoyl Coenzyme A" | cytosol | - | - | -
RE3164C: RE3164 | Hydrogen Ion + NADPH + "Trans,Cis,Cis-2,11,14-Eicosatrienoyl Coenzyme A" <=> NADP + "(11Z,14Z)-Icosadienoyl Coenzyme A" | cytosol | - | - | -
CE4843HYDc: "Acylcoa Hydrolase, Cis, Cis-11, 14-Eicosadienoyl Coenzyme A" | H2O + "(11Z,14Z)-Icosadienoyl Coenzyme A" => Hydrogen Ion + CoA + Eicosadienoic acid | cytosol | - | - | -
EIC21114TRc: "Hydrolysis of Trans, Cis, Cis-2, 11, 14-Eicosatrienoyl Coenzyme A to Trans, Cis, Cis-2, 11, 14-Eicosatrienoic Acid" | H2O + "Trans,Cis,Cis-2,11,14-Eicosatrienoyl Coenzyme A" => Hydrogen Ion + CoA + "Trans,Cis,Cis-2,11,14-Eicosatrienoic Acid" | cytosol | - | ACOT1 or ACOT7 or ACOT11 or ACOT13 | -
FAOXC8C6x: "Fatty Acid Beta Oxidation (C8->C6), Peroxisomal" | Oxygen + H2O + CoA + NAD + Octanoyl-CoA => Hydrogen peroxide + Acetyl-CoA + Hydrogen Ion + NADH + Hexanoyl-CoA | peroxisome | - | ACOX1 and EHHADH and HSD17B4 and ACAA1 | -
CSNATp: "Carnitine O-Acetyltransferase, Reverse Direction, Peroxisomal" | L-Carnitine + Acetyl-CoA <=> CoA + L-Acetylcarnitine | peroxisome | 2.3.1.7 | CRAT | -
r0308: Palmitoyl Coenzyme A Hydrolase | CoA + Hydrogen Ion + Arachidonic acid => H2O + Arachidonyl-CoA | peroxisome | - | ACOT7 or ACOT2 or PPT1 or ACOT4 or ACOT1 or PPT2 | -
ACCOAC: Acetyl Coenzyme A Carboxylase | Acetyl-CoA + ATP + Hydrogen carbonate => Hydrogen Ion + ADP + Phosphate + Malonyl-CoA | cytosol | 6.4.1.2 | ACACB | -
HMR_0268: Palmitoyl Coenzyme A Hydrolase | H2O + Elaidic acid => Hydrogen Ion + CoA + Elaidic acid | cytosol | 3.1.2.2 | ACOT7 or ACOT2 or BAAT or ACOT4 or ACOT1 or ACOT6 or LOC344967 | -
FACOAL1813: Fatty-Acid- Coenzyme A Ligase | ATP + CoA + Elaidic acid => Pyrophosphate + AMP + trans-Octadec-2-enoyl-CoA | cytosol | - | ACSL1 | -
HMR_0276: Palmitoyl Coenzyme A Hydrolase | H2O + "(6Z,9Z)-Octadecadienoyl Coenzyme A" => Hydrogen Ion + CoA + Linoelaidic Acid (All Trans C18:2) | cytosol | 3.1.2.2 | ACOT7 or ACOT2 or BAAT or ACOT4 or ACOT1 or ACOT6 or LOC344967 | -
HMR_0362: Palmitoyl Coenzyme A Hydrolase | H2O + "(5Z,8Z,11Z,14Z,17Z)-Icosapentaenoyl-CoA" => Hydrogen Ion + CoA + Eicosapentaenoic acid | cytosol | 3.1.2.2 | ACOT7 or ACOT2 or BAAT or ACOT4 or ACOT1 or ACOT6 or LOC344967 | -
HMR_0410: Palmitoyl Coenzyme A Hydrolase | H2O + Arachidonyl-CoA => Hydrogen Ion + CoA + Arachidonic acid | cytosol | 3.1.2.2 | ACOT7 or ACOT2 or BAAT or ACOT4 or ACOT1 or ACOT6 or LOC344967 | -
HMR_3121: Medium-Chain Acyl Coenzyme A Dehydrogenase | FAD + Palmityl-CoA => FADH + (2E)-Hexadecenoyl-CoA | mitochondrion | 1.3.8.7, 1.3.8.8, 1.3.8.9, 1.3.99.- | ACADVL or ACADL or ACADM or ACAD9 | -
HMR_3149: Medium-Chain Acyl Coenzyme A Dehydrogenase | FAD + Octanoyl-CoA => FADH + (2E)-Octenoyl-CoA | mitochondrion | 1.3.8.7, 1.3.99.- | ACADM or ACAD9 | -
HMR_3398: Enoyl Coenzyme A Hydratase | 6 H2O + 6 NAD + 6 CoA + 5 FAD + 9E-Tetradecenoyl Coenzyme A => 6 Hydrogen Ion + 6 NADH + 7 Acetyl-CoA + 5 FADH | mitochondrion | 4.2.1.17, 1.1.1.35, 1.1.1.211, 1.3.8.7, 1.3.8.8, 1.3.8.9, 2.3.1.16 | ACAA1 or HSD17B10 or ACADVL or HADHA or ACADL or ACADM or ECHS1 or HADHB or HADH or ACAA2 or ACAD9 | -
FACOAL191: Fatty-Acid- Coenzyme A Ligase | ATP + CoA + Pristanic acid => Pyrophosphate + AMP + Pristanoyl Coenzyme A | cytosol | - | SLC27A2 | -
FACOAL206: Fatty-Acid- Coenzyme A Ligase | ATP + CoA + Phytanic acid => Pyrophosphate + AMP + Phytanoyl Coenzyme A | cytosol | 6.2.1.24 | SLC27A2 | -
FACOAL80i: Fatty-Acid- Coenzyme A Ligase (Octanoate) | ATP + CoA + Caprylic acid => Pyrophosphate + AMP + Octanoyl-CoA | cytosol | 6.2.1.2 | ACSL3 or ACSL3 | -
FCOAH: Formyl Coenzyme A Hydrolase | H2O + Formyl-CoA => Hydrogen Ion + CoA + Formic acid | cytosol | 3.1.2.10 | - | -
OCT11EFATP: Uptake of Vaccenic Acid | ATP [cytosol] + CoA [cytosol] + Vaccenic acid [extracellular space] => Pyrophosphate [cytosol] + AMP [cytosol] + 11-Octadecenoyl Coenzyme A [cytosol] | several | - | SLC27A1 or SLC27A2 or SLC27A3 or SLC27A4 or SLC27A5 or SLC27A6 | -
HMR_3426: Enoyl Coenzyme A Hydratase | 8 H2O + 8 NAD + 8 CoA + 5 FAD + Alpha-Linolenoyl-CoA => 8 Hydrogen Ion + 8 NADH + 9 Acetyl-CoA + 5 FADH | mitochondrion | 4.2.1.17, 1.1.1.35, 1.1.1.211, 1.3.8.7, 1.3.8.8, 1.3.8.9, 2.3.1.16 | ACAA1 or HSD17B10 or ACADVL or HADHA or ACADL or ACADM or ECHS1 or HADHB or HADH or ACAA2 or ACAD9 | -
PTE3x: Peroxisomal Acyl Coenzyme A Thioesterase | H2O + Pristanoyl Coenzyme A => CoA + Hydrogen Ion + Pristanic acid | peroxisome | - | ACOT2 | -
FAOXC15ATPx: "Fatty Acid Activation (C15), Peroxisomal" | CoA + Pristanic acid + ATP => Pyrophosphate + Pristanoyl Coenzyme A + AMP | peroxisome | - | SLC27A2 | -
PTE4x: Peroxisomal Acyl Coenzyme A Thioesterase | H2O + Phytanoyl Coenzyme A => CoA + Hydrogen Ion + Phytanic acid | peroxisome | - | ACOT2 | -
FAOXC16BRx: "Fatty Acid Activation (C16Br), Peroxisomal" | CoA + Phytanic acid + ATP => Pyrophosphate + Phytanoyl Coenzyme A + AMP | peroxisome | 6.2.1.24 | SLC27A2 | -
PHYHx: "Phytanoyl Coenzyme A Dioxygenase, Peroxisomal" | Oxygen + Oxoglutaric acid + Phytanoyl Coenzyme A => CO2 + 2-Hydroxyphytanoyl Coenzyme A + Succinic acid | peroxisome | 1.14.11.18 | PHYH | -
FAOXC15NADPx: "Fatty Acid Alpha Oxidation (2-Hydroxyphytanoyl Coenzyme A) (NADP), Peroxisomal" | H2O + NADP + 2-Hydroxyphytanoyl Coenzyme A => 2 Hydrogen Ion + NADPH + Pristanic acid + Formyl-CoA | peroxisome | - | HACL1 and ALDH3A2 | -

Genes: ACACB, CRAT, ACSL1, ACSM1, ACADS, ACADM, LIPC, MLYCD, ACOT2, ACOT7, PPT1, ACOT4, ACOT1, PPT2, PECR, MECR, GGT5, GGT1, GGTLC1, GGT2P, LOC102724197, GGT7, GGT6, GGTLC2, ACSL4, ACSL3, ACSBG2, SLC27A2, ACSL6, ACSL5, ELOVL4, ELOVL6, ELOVL5, ELOVL2, SLC27A1, SLC27A3, SLC27A4, SLC27A5, SLC27A6, ACSBG1, ECHS1, HADH, ACAA2, ACOX1, EHHADH, HSD17B4, ACAA1, DBI, ACOT11, ACOT13, BAAT, ACOT6, LOC344967, CPT1A, CPT1C, CPT1B, ACADVL, ACADL, ACAD9, HSD17B10, HADHA, HADHB, PHYH, HACL1, ALDH3A2